Cardiolipin Biosynthesis CL(11:0/i-22:0/24:0/24:0) (SMP0188903)

Organism: Homo sapiens
Category: Metabolite Pathway / Metabolic

Description:
Cardiolipin (CL) is an important component of the inner mitochondrial membrane where it constitutes about 20% of the total lipid composition. It is essential for the optimal function of numerous enzymes that are involved in mitochondrial energy metabolism (Wikipedia). Cardiolipin biosynthesis occurs mainly in the mitochondria, but there also exists an alternative synthesis route for CDP-diacylglycerol that takes place in the endoplasmic reticulum. This second route may supplement this pathway. All membrane-localized enzymes are coloured dark green in the image. First, dihydroxyacetone phosphate (or glycerone phosphate) from glycolysis is used by the cytosolic enzyme glycerol-3-phosphate dehydrogenase [NAD(+)] to synthesize sn-glycerol 3-phosphate. Second, the mitochondrial outer membrane enzyme glycerol-3-phosphate acyltransferase esterifies an acyl-group to the sn-1 position of sn-glycerol 3-phosphate to form 1-acyl-sn-glycerol 3-phosphate (lysophosphatidic acid or LPA). Third, the enzyme 1-acyl-sn-glycerol-3-phosphate acyltransferase converts LPA into phosphatidic acid (PA or 1,2-diacyl-sn-glycerol 3-phosphate) by esterifying an acyl-group to the sn-2 position of the glycerol backbone. PA is then transferred to the inner mitochondrial membrane to continue cardiolipin synthesis. Fourth, magnesium-dependent phosphatidate cytidylyltransferase catalyzes the conversion of PA into CDP-diacylglycerol. Fifth, CDP-diacylglycerol--glycerol-3-phosphate 3-phosphatidyltransferase synthesizes phosphatidylglycerophosphate (PGP). Sixth, phosphatidylglycerophosphatase and protein-tyrosine phosphatase dephosphorylates PGP to form phosphatidylglycerol (PG). Last, cardiolipin synthase catalyzes the synthesis of cardiolipin by transferring a phosphatidyl group from a second CDP-diacylglycerol to PG. It requires a divalent metal cation cofactor.

References:
PMID 16678169, PMID 21173190, PMID 22409430, PMID 18238778, PMID 16460752, PMID 24549054, PMID 7772607, PMID 14702039, PMID 17974005